One subsystem of AGORA2 Actinobacillus pleuropneumoniae serovar 11 str 56153, a genome-scale metabolic model of Actinobacillus pleuropneumoniae serovar 11 str 56153, version 2.01: 17 reactions and 10 genes.

1. 8-amino-7-oxononanoate synthase, EC 2.3.1.47
   L-alanine + proton + Pimeloyl-CoA <-> 8-Amino-7-oxononanoate + Carbon dioxide + Coenzyme A  (cytosol)

2. adenosylmethionine-8-amino-7-oxononanoate transaminase, EC 2.6.1.62
   8-Amino-7-oxononanoate + S-Adenosyl-L-methionine <-> S-Adenosyl-4-methylthio-2-oxobutanoate + 7,8-Diaminononanoate  (cytosol)
   Genes: 754260.3.1067.peg

3. dethiobiotin synthase, EC 6.3.3.3
   ATP + Carbon dioxide + 7,8-Diaminononanoate -> ADP + Dethiobiotin + 3 proton + hydrogenphosphate  (cytosol)
   Genes: 754260.3.1063.peg or 754260.3.686.peg

4. Biotin synthase, EC 2.8.1.6
   S-Adenosyl-L-methionine + Dethiobiotin + Sulfur -> Biotin + 5-Deoxyadenosine + proton + L-methionine  (cytosol)
   Genes: 754260.3.140.peg

5. Biotin-amide amidohydrolase
   Biotin amide + Water <-> Biotin + Ammonium  (cytosol)
   Genes: argE or APPSER11_RS05880

6. biotin-carboxyl-carrier-protein:carbon-dioxide ligase (ADP-forming)
   Holocarboxylase (biotin covalent bound to Lys residue of apoC) + ATP + Bicarbonate -> ADP + Carboxybiotin-carboxyl-carrier protein + proton + hydrogenphosphate  (cytosol)
   Genes: (APPSER11_RS09950 and unknown gene and APPSER11_RS09945 and unknown gene) or purK

7. Biotinidase (Biotin), EC 3.5.1.12
   Biocytin + Water -> Biotin + L-lysine  (cytosol)
   Genes: argE or APPSER11_RS05880

8. Malonyl-CoA methyltransferase BioC, EC 2.1.1.197
   S-Adenosyl-L-methionine + Malonyl-CoA -> S-Adenosyl-L-homocysteine + Malonyl-CoA methyl ester  (cytosol)

9. Malonyl-CoA condensation catalyzed by FabH
   proton + Malonyl-[acyl-carrier protein] + Malonyl-CoA methyl ester -> 3-ketoglutaryl-ACP methyl ester + Carbon dioxide + Coenzyme A  (cytosol)

10. 3-ketoacyl-ACP-reductase (FabG)
   3-ketoglutaryl-ACP methyl ester + proton + Nicotinamide adenine dinucleotide phosphate - reduced -> 3-hydroxyglutaryl-ACP methyl ester + Nicotinamide adenine dinucleotide phosphate  (cytosol)

11. 3-hydroxyacyl-ACP-dehydratase (FabZ)
   3-hydroxyglutaryl-ACP methyl ester -> Enoylglutaryl-ACP methyl ester + Water  (cytosol)

12. Enoyl-ACP-reductase (FabI)
   Enoylglutaryl-ACP methyl ester + proton + Nicotinamide adenine dinucleotide phosphate - reduced -> Glutaryl-ACP methyl ester + Nicotinamide adenine dinucleotide phosphate  (cytosol)

13. Glutaryl-ACP condensation catalyzed by FabB or FabF
   Glutaryl-ACP methyl ester + proton + Malonyl-[acyl-carrier protein] -> 3-ketopimeloyl-ACP methyl ester + acyl carrier protein + Carbon dioxide  (cytosol)

14. 3-ketoacyl-ACP-reductase (FabG)
   3-ketopimeloyl-ACP methyl ester + proton + Nicotinamide adenine dinucleotide phosphate - reduced -> 3-hydroxypimeloyl-ACP methyl ester + Nicotinamide adenine dinucleotide phosphate  (cytosol)

15. 3-hydroxyacyl-ACP-dehydratase (FabZ)
   3-hydroxypimeloyl-ACP methyl ester -> Enoylpimeloyl-ACP methyl ester + Water  (cytosol)

16. Enoyl-ACP-reductase (FabI)
   Enoylpimeloyl-ACP methyl ester + proton + Nicotinamide adenine dinucleotide phosphate - reduced -> Nicotinamide adenine dinucleotide phosphate + Pimeloyl-ACP methyl ester  (cytosol)

17. Cleavage of ester from pimeloyl-ACP methyl ester (BioH), EC 3.1.1.85
   Water + Pimeloyl-ACP methyl ester -> proton + methanol + Pimeloyl-ACP  (cytosol)
   Genes: 754260.3.1065_7.peg

Subsystem: Biotin metabolism